L_lactis_3A (DriesClose/Validation-PaRMMoSaHN): menaquinol-7 biosynthesis
Organism: an organism or community that the file does not name
3 reactions and 1 gene.

1. rxn04674, EC 2.1.1.163
   S-Adenosyl-L-methionine + Demethylphylloquinone => H+ + S-Adenosyl-homocysteine + Vitamin K1  (cytosol)
   Genes: EABAIN_09005

2. S-adenosylmethione:2-demthylmenaquinole methyltransferase (menaquinone 8), EC 2.1.1.163
   S-Adenosyl-L-methionine + 2-Demethylmenaquinol 8 => H+ + S-Adenosyl-homocysteine + Menaquinol 8  (cytosol)
   Genes: EABAIN_09005

3. RXN-9220, EC 2.1.1.163
   S-Adenosyl-L-methionine + 2-[(2E,6E,10E,14E,18E)-3,7,11,15,19,23-hexamethyltetracosa-2,6,10,14,18,22-hexaen-1-yl]naphthalene-1,4-diol => H+ + S-Adenosyl-homocysteine + Menaquinol6  (cytosol)
   Genes: EABAIN_09005